One subsystem of Path2Models BMID000000141566, a genome-scale metabolic model of Mycobacterium tuberculosis RGTB327: 24 reactions and 31 genes.
The model assigns no subsystems; reactions are grouped by the KEGG pathway of their KEGG reaction, so a group may be only a fragment of its pathway. Arrows are two-way because the pipeline did not curate directions.

- H2O + L-cystathionine dizwitterion <=> homocysteine zwitterion + L-serine in the intracellular. L-serine hydro-lyase (adding homocysteine; L-cystathionine-forming) (EC 4.2.1.22), encoded by MRGA327_06725. KEGG R01290.
- homocysteine zwitterion + betaine <=> N,N-dimethylglycine zwitterion + L-methionine zwitterion in the intracellular. Trimethylaminoacetate:L-homosysteine S-methyltransferase (EC 2.1.1.5), encoded by MRGA327_07090 or MRGA327_15160. KEGG R02821.
- H2O + O-phospho-L-serine <=> L-serine + phosphate in the intracellular. O-phospho-L-serine phosphohydrolase (EC 3.1.3.2, 3.1.3.26, 3.1.3.3, 3.1.3.8), encoded by MRGA327_18690. KEGG R00582.
- (6R)-5,10-methylenetetrahydrofolate + H2O + glycine <=> L-serine + (6S)-5,6,7,8-tetrahydrofolate in the intracellular. 5,10-Methylenetetrahydrofolate:glycine hydroxymethyltransferase (EC 2.1.2.1), encoded by MRGA327_00455 or MRGA327_06845 or MRGA327_13635. KEGG R00945.
- NH4(+) + pyruvate <=> L-serine in the intracellular. L-serine ammonia-lyase (EC 4.2.1.13, 4.3.1.15, 4.3.1.17, 4.3.1.19), encoded by MRGA327_00450 or MRGA327_09780. KEGG R00220.
- H(+) + CMP + 3-sn-phosphatidyl-L-serine <=> a CDP-diacylglycerol + L-serine in the intracellular. CDP-diacylglycerol:L-serine 3-phosphatidyltransferase (EC 2.7.8.8), encoded by MRGA327_02765. KEGG R01800.
- H2O + D-glyceraldehyde 3-phosphate + L-tryptophan zwitterion <=> L-serine + (1S,2R)-1-C-(indol-3-yl)glycerol 3-phosphate(2-) in the intracellular. L-serine hydro-lyase [adding 1-C-(indol-3-yl)glycerol 3-phosphate; L-tryptophan and glyceraldehyde-3-phosphate-forming] (EC 4.2.1.20), encoded by MRGA327_10005 or MRGA327_10010. KEGG R02722.
- H2O + L-cysteine zwitterion <=> H(+) + L-serine + hydrogen sulfide in the intracellular. L-serine hydro-lyase (adding hydrogen sulfide, L-cysteine-forming) (EC 4.2.1.22, 4.4.1.1), encoded by MRGA327_06725. KEGG R00891.
- L-serine + glyoxylate <=> glycine + 3-hydroxypyruvate in the intracellular. L-Serine:glyoxylate aminotransferase (EC 2.6.1.45), encoded by MRGA327_00455 or MRGA327_06845. KEGG R00588.
- CO(2) + S(8)-aminomethyldihydrolipoylprotein <=> glycine + lipoylprotein in the intracellular. glycine:lipoylprotein oxidoreductase (decarboxylating and acceptor-aminomethylating) (EC 1.4.4.2), encoded by MRGA327_11330. KEGG R03425.
- H(+) + NADH(2-) + lipoylprotein <=> dihydrolipoylprotein + NAD(+) in the intracellular. dihydrolipoylprotein:NAD+ oxidoreductase (EC 1.8.1.4), encoded by MRGA327_02925 or MRGA327_04965 or MRGA327_20345. KEGG R03815.
- NH4(+) + dihydrolipoylprotein + (6R)-5,10-methylenetetrahydrofolate <=> (6S)-5,6,7,8-tetrahydrofolate + S(8)-aminomethyldihydrolipoylprotein in the intracellular. S-aminomethyldihydrolipoylprotein:(6S)-tetrahydrofolate aminomethyltransferase (ammonia-forming) (EC 2.1.2.10), encoded by MRGA327_13635 or MRGA327_00455 or MRGA327_06845. KEGG R04125.
- H(+) + NADH(2-) + 3-phospho-hydroxypyruvate <=> 3-phospho-D-glycerate + NAD(+) in the intracellular. 3-Phospho-D-glycerate:NAD+ 2-oxidoreductase (EC 1.1.1.95), encoded by MRGA327_04535 or MRGA327_18415. KEGG R01513.
- 3-phospho-D-glycerate <=> 2-phospho-D-glycerate in the intracellular. 2-Phospho-D-glycerate 2,3-phosphomutase (EC 5.4.2.1, 5.4.2.4), encoded by MRGA327_03090 or MRGA327_13760 or MRGA327_14925 or MRGA327_19770 or MRGA327_23630. KEGG R01518.
- H(+) + 3-phospho-D-glycerate + ADP <=> D-glycerate + ATP in the intracellular. ATP:(R)-glycerate 3-phosphotransferase (EC 2.7.1.31), encoded by MRGA327_13605. KEGG R01514.
- H(+) + NADH(2-) + L-aspartate 4-semialdehyde <=> L-homoserine zwitterion + NAD(+) in the intracellular. L-Homoserine:NAD+ oxidoreductase (EC 1.1.1.3), encoded by MRGA327_08110. KEGG R01773.
- H(+) + O-phosphonato-L-homoserine(2-) + ADP <=> ATP + L-homoserine zwitterion in the intracellular. ATP:L-homoserine O-phosphotransferase (EC 2.7.1.39), encoded by MRGA327_08125. KEGG R01771.
- H(+) + L-aspartate 4-semialdehyde + NADPH <=> L-homoserine zwitterion + NADP(+) in the intracellular. L-homoserine:NADP+ oxidoreductase (EC 1.1.1.3), encoded by MRGA327_08110. KEGG R01775.
- H(+) + 4-phosphonato-L-aspartic acid(2-) + NADPH <=> L-aspartate 4-semialdehyde + NADP(+) + phosphate in the intracellular. L-Aspartate-4-semialdehyde:NADP+ oxidoreductase (phosphorylating) (EC 1.2.1.11), encoded by MRGA327_22840. KEGG R02291.
- ATP + L-aspartate(1-) <=> 4-phosphonato-L-aspartic acid(2-) + ADP in the intracellular. ATP:L-aspartate 4-phosphotransferase (EC 2.7.2.4), encoded by MRGA327_22845. KEGG R00480.
- 2-oxoglutarate + O-phospho-L-serine <=> 3-phospho-hydroxypyruvate + L-glutamate in the intracellular. 3-Phosphoserine:2-oxoglutarate aminotransferase (EC 2.6.1.52), encoded by MRGA327_05540. KEGG R04173.
- NH4(+) + 2-oxobutanoate <=> L-threonine zwitterion in the intracellular. L-threonine ammonia-lyase (2-oxobutanoate-forming) (EC 4.3.1.19), encoded by MRGA327_09780. KEGG R00996.
- O-phosphonato-L-homoserine(2-) + H2O <=> L-threonine zwitterion + phosphate in the intracellular. O-phospho-L-homoserine phosphate-lyase (adding water;L-threonine-forming) (EC 4.2.3.1, 4.2.99.2), encoded by MRGA327_08115. KEGG R01466.
- NH4(+) + hydrogen peroxide + methylglyoxal <=> ammonioacetone + H2O + dioxygen in the intracellular. aminoacetone:oxygen oxidoreductase(deaminating) (EC 1.4.3.21, 1.4.3.4), encoded by MRGA327_19495. KEGG R02529.

Genes: MRGA327_03090, MRGA327_13760, MRGA327_14925, MRGA327_19770, MRGA327_23630, MRGA327_13605, MRGA327_04535, MRGA327_18415, MRGA327_06725, MRGA327_22845, MRGA327_05540, MRGA327_18690, MRGA327_00455, MRGA327_06845, MRGA327_13635, MRGA327_09780, MRGA327_08115, MRGA327_22840, MRGA327_00450, MRGA327_08125, MRGA327_11330, MRGA327_08110, MRGA327_19495, MRGA327_02925, MRGA327_04965, MRGA327_20345, MRGA327_02765, MRGA327_10005, MRGA327_10010, MRGA327_07090, MRGA327_15160

Subsystem: Glycine, serine and threonine metabolism